AGORA2 Acinetobacter pittii CIP 70 29: Terpenoid backbone biosynthesis
Organism: Acinetobacter pittii CIP 70 29
17 reactions and 14 genes.

1. 1-deoxy-D-xylulose 5-phosphate synthase, EC 4.1.3.37
   Glyceraldehyde 3-phosphate + H+ + Pyruvate → CO2 + 1-deoxy-D-xylulose 5-phosphate  (cytosol)
   Genes: 1217672.3.907.peg

2. 1-deoxy-D-xylulose reductoisomerase, reversible, EC 1.1.1.267
   1-deoxy-D-xylulose 5-phosphate + H+ + NADPH ⇌ 2-C-methyl-D-erythritol 4-phosphate + NADP+  (cytosol)
   Genes: F928_RS09015 or WP_002115723.1

3. 2-C-methyl-D-erythritol 4-phosphate cytidylyltransferase, EC 2.7.7.60
   2-C-methyl-D-erythritol 4-phosphate + CTP + H+ → 4-(cytidine 5-diphospho)-2-C-methyl-D-erythritol + Diphosphate  (cytosol)
   Genes: WP_005074002.1 or F928_RS09445

4. 4-(cytidine 5-diphospho)-2-C-methyl-D-erythritol kinase, EC 2.7.1.148
   4-(cytidine 5-diphospho)-2-C-methyl-D-erythritol + ATP → 2-phospho-4-(cytidine 5-diphospho)-2-C-methyl-D-erythritol + ADP + H+  (cytosol)
   Genes: F928_RS11345

5. 2-C-methyl-D-erythritol 2,4-cyclodiphosphate synthase, EC 4.6.1.12
   2-phospho-4-(cytidine 5-diphospho)-2-C-methyl-D-erythritol → 2-C-methyl-D-erythritol 2,4-cyclodiphosphate + CMP  (cytosol)
   Genes: WP_002115651.1 or F928_RS08960

6. 2C-methyl-D-erythritol 2,4 cyclodiphosphate dehydratase, EC 1.17.7.1
   2-C-methyl-D-erythritol 2,4-cyclodiphosphate + NADH → 1-hydroxy-2-methyl-2-(E)-butenyl 4-diphosphate + H2O + NAD+  (cytosol)
   Genes: F928_RS19320

7. 1-hydroxy-2-methyl-2-(E)-butenyl 4-diphosphate reductase (dmpp), EC 1.17.1.2
   1-hydroxy-2-methyl-2-(E)-butenyl 4-diphosphate + H+ + NADH → Dimethylallyl diphosphate + H2O + NAD+  (cytosol)
   Genes: WP_002116992.1 or F928_RS17190

8. Dimethylallyl-diphosphate:aspulvinone-E dimethylallyltransferase
   Aspulvinone E + 2 Dimethylallyl diphosphate ⇌ Aspulvinone H + 2 Diphosphate  (cytosol)
   Genes: F928_RS07110

9. 4-hydroxy-3-methylbut-2-enyl diphosphate reductase (NADP), reversible, EC 1.17.1.2
   1-hydroxy-2-methyl-2-(E)-butenyl 4-diphosphate + H+ + NADPH ⇌ Dimethylallyl diphosphate + H2O + NADP+  (cytosol)
   Genes: F928_RS17190 or WP_002116992.1

10. dimethylallyl-diphosphate:leachianone-G 2-dimethylallyltransferase
   Dimethylallyl diphosphate + Leachianone G ⇌ Diphosphate + Sophoraflavanone G  (cytosol)
   Genes: F928_RS08295

11. 1-hydroxy-2-methyl-2-(E)-butenyl 4-diphosphate reductase (ipdp), EC 1.17.1.2
   1-hydroxy-2-methyl-2-(E)-butenyl 4-diphosphate + H+ + NADH → H2O + Isopentenyl diphosphate + NAD+  (cytosol)
   Genes: F928_RS17190 or WP_002116992.1

12. all-trans-Heptaprenyltransferase, EC 2.5.1.90
   all-trans-Heptaprenyl diphosphate + Isopentenyl diphosphate → all-trans-Octaprenyl diphosphate + Diphosphate  (cytosol)

13. trans-hexaprenyltranstransferase, EC 2.5.1.30
   all-trans-Hexaprenyl diphosphate + Isopentenyl diphosphate → all-trans-Heptaprenyl diphosphate + Diphosphate  (cytosol)

14. Hexaprenyl-pyrophosphate-synthase, EC 2.5.1.83
   Farnesyl diphosphate + 3 Isopentenyl diphosphate → all-trans-Hexaprenyl diphosphate + 3 Diphosphate  (cytosol)

15. isopentenyl-diphosphateNAD(P)+ oxidoreductase, EC 1.17.1.2
   1-hydroxy-2-methyl-2-(E)-butenyl 4-diphosphate + H+ + NADPH → H2O + Isopentenyl diphosphate + NADP+  (cytosol)
   Genes: F928_RS17190 or WP_002116992.1

16. S-prenyl-L-cysteine:oxygen oxidoreductase
   H2O + O2 + Prenyl-L-cysteine → L-cysteine + Hydrogen peroxide + Prenal  (cytosol)
   Genes: WP_004794799.1

17. solanesyl-diphosphate:4-hydroxybenzoate nonaprenyltransferase
   4-hydroxybenzoate + all-trans-Nonaprenyl diphosphate; solanesyl diphosphate ⇌ Nonaprenyl-4-hydroxybenzoate + Diphosphate  (cytosol)
   Genes: F928_RS07110

Genes: F928_RS11345, F928_RS07110, WP_002116992.1, F928_RS17190, F928_RS09015, WP_002115723.1, 1217672.3.907.peg, F928_RS08295, F928_RS19320, WP_002115651.1, F928_RS08960, WP_005074002.1, F928_RS09445, WP_004794799.1